A KEGG organism pathway
Organism: Mycoplasmoides pneumoniae 309 (Prokaryotes > Bacteria > Mycoplasmatota > Mycoplasmoides)
The steps and any description are KEGG's general ones. This genome's genes are matched to them by orthology.

## Genes
- uvrA (MPNA6190): excinuclease ABC, A subunit [K03701]
- uvrB (MPNA2110): excinuclease ABC, B subunit [K03702]
- uvrC (MPNA1250): excinuclease ABC, C subunit [K03703]
- pcrA (MPNA3400): ATP-dependent DNA helicase II [K03657; EC 5.6.2.4]
- pcrA (MPNA3410): ATP-dependent DNA helicase II [K03657; EC 5.6.2.4]
- ligA (MPNA3570): NAD-dependent DNA ligase [K01972; EC 6.5.1.2]

Name of this pathway: Nucleotide excision repair - Mycoplasmoides pneumoniae 309
KEGG pathway mpm03420
Class: Genetic Information Processing > Replication and repair

Nucleotide excision repair (NER) is a mechanism to recognize and repair bulky DNA damage caused by compounds, environmental carcinogens, and exposure to UV-light. In humans hereditary defects in the NER pathway are linked to at least three diseases: xeroderma pigmentosum (XP), Cockayne syndrome (CS), and trichothiodystrophy (TTD). The repair of damaged DNA involves at least 30 polypeptides within two different sub-pathways of NER known as transcription-coupled repair (TCR-NER) and global genome repair (GGR-NER). TCR refers to the expedited repair of lesions located in the actively transcribed strand of genes by RNA polymerase II (RNAP II). In GGR-NER the first step of damage recognition involves XPC-hHR23B complex together with XPE complex (in prokaryotes, uvrAB complex). The following steps of GGR-NER and TCR-NER are similar.
